Triacylglycerol Metabolism TG(12:0/15:0/15:1(9Z)) (SMP0006766, PW007624)

Organism: Saccharomyces cerevisiae
Category: Metabolite Pathway / Metabolic

Description:
A triglyceride (TG, triacylglycerol, TAG, or triacylglyceride) is an ester derived from glycerol and three fatty acids. The biosynthesis of triacylglycerol is localized to the endoplasmic reticulum membrane and starts with glycerol 3-phosphate reacting with acyl-CoA through a glycerol-3-phosphate O-acyltransferase resulting in the release of lysophosphatidic acid (LPA). This, in turn, reacts with an acyl-CoA through a lipase complex resulting in the release of CoA and phosphatidic acid. Phosphatidic acid reacts with water through a phosphatidic acid phosphohydrolase 1 resulting in the release of a phosphate and a diacylglycerol. This reaction can be reversed through a CTP-dependent diacylglycerol kinase. The diacylglycerol reacts in the endoplasmic reticulum with an acyl-CoA through a diacylglycerol O-acyltransferase resulting in the release of coenzyme A and a triacylglycerol. Triacylglycerol metabolism begins with a reaction with water through lipase resulting in the release of a fatty acid, hydrogen ion, and a diacylglycerol. Diacylglycerol then reacts with a lipase 3 resulting in the release of a fatty acid and a monoacylglycerol. Monoacylglycerol reacts with monoglyceride lipase resulting in the release of a fatty acid in glycerol.

Proteins:
Lipase 3 (TGL3, P40308); Lipase 2 (TGL2, P54857); Lipase 5 (TGL5, Q12043); Lipase 4 (TGL4, P36165); Diacylglycerol O-acyltransferase 1 (DGA1, Q08650); Sterol esterase TGL1 (TGL1, P34163); Monoglyceride lipase (YJU3, P28321); Glycerol-3-phosphate O-acyltransferase 2 (GPT2, P36148); Glycerol-3-phosphate O-acyltransferase 1 (SCT1, P32784); acyl-CoA:lyso-phospholipid acyltransferase (ALE1, Q08548); Probable 1-acyl-sn-glycerol-3-phosphate acyltransferase (SLC1, P33333); Lysophosphatidic acid:oleoyl-CoA acyltransferase 1 (LOA1, Q06508); glycerol-3-phosphate O-acyltransferase / dihydroxyacetone phosphate acyltransferase (GPT2, P36148); CTP-dependent diacylglycerol kinase 1 (DGK1, Q12382); Phosphatidic acid phosphohydrolase 1 (PAH1, P32567)

Metabolites:
CDP; Coenzyme A; Cytidine triphosphate; DG(12:0/15:1(9Z)/0:0); Fatty Acid; Glycerol; Glycerol 3-phosphate; Hydrogen Ion; LPA(12:0/0:0); MG(15:0/0:0/0:0); PA(12:0/15:1(9Z)); Palmitic acid; Phosphate; TG(12:0/15:0/15:1(9Z)); Water; long-chain fatty acyl-CoA

Reactions and transport:
1. long-chain fatty acyl-CoA + Glycerol 3-phosphate => Coenzyme A + LPA(12:0/0:0); enzyme: glycerol-3-phosphate O-acyltransferase / dihydroxyacetone phosphate acyltransferase (GPT2); EC 2.3.1.15,2.3.1.42
2. long-chain fatty acyl-CoA + LPA(12:0/0:0) => Coenzyme A + PA(12:0/15:1(9Z)); enzyme: oleoyl-CoA: lysophosphatidate acyltransferase (LOA1, ALE1, TGL4, SLC1, TGL5); EC 2.3.1.23,2.3.1.51
3. Water + PA(12:0/15:1(9Z)) => DG(12:0/15:1(9Z)/0:0) + Phosphate; enzyme: Phosphatidic acid phosphohydrolase 1 (PAH1); EC 3.1.3.4
4. DG(12:0/15:1(9Z)/0:0) + Cytidine triphosphate => CDP + Hydrogen Ion + PA(12:0/15:1(9Z)); enzyme: CTP-dependent diacylglycerol kinase 1 (DGK1); EC 2.7.1.174
5. DG(12:0/15:1(9Z)/0:0) + Water => Palmitic acid + MG(15:0/0:0/0:0) + Hydrogen Ion; enzyme: Lipase 3 (TGL3); EC 3.1.1.3
6. Water + MG(15:0/0:0/0:0) => Glycerol + Palmitic acid + Hydrogen Ion; enzyme: Monoglyceride lipase (YJU3); EC 3.1.1.23
7. DG(12:0/15:1(9Z)/0:0) + MG(15:0/0:0/0:0) => TG(12:0/15:0/15:1(9Z))
8. Water + TG(12:0/15:0/15:1(9Z)) => DG(12:0/15:1(9Z)/0:0) + Hydrogen Ion + Fatty Acid; enzyme: triacylglycerol lipase complex (TGL3, TGL4, TGL5, TGL1, TGL2); EC 3.1.1.13
9. DG(12:0/15:1(9Z)/0:0) + long-chain fatty acyl-CoA => Coenzyme A + TG(12:0/15:0/15:1(9Z)); enzyme: Diacylglycerol O-acyltransferase 1 (DGA1); EC 2.3.1.20,2.3.1.22
10. long-chain fatty acyl-CoA + Glycerol 3-phosphate => Coenzyme A + LPA(12:0/0:0); enzyme: Glycerol-3-phosphate O-acyltransferase (GPT2, SCT1); EC 2.3.1.15,2.3.1.42

References:
PMID 10515935, PMID 16916618, PMID 16267052, PMID 11544256, PMID 8196765, PMID 24374639, PMID 7608137, PMID 1332308, PMID 9169874, PMID 8972579, PMID 8203164, PMID 8408076, PMID 9169867, PMID 9200815